Caffeine metabolism in Mycobacterium abscessus (strain ATCC 19977 / DSM 44196)
Subsystem of Path2Models BMID000000140460, a genome-scale metabolic model of Mycobacterium abscessus (strain ATCC 19977 / DSM 44196). It holds 1 reaction and 1 gene.
The model assigns no subsystems; reactions are grouped by the KEGG pathway of their KEGG reaction, so a group may be only a fragment of its pathway. Arrows are two-way because the pipeline did not curate directions.

1. R07981 (MNXR60597_i), EC 1.7.3.3
   2 H2O + 1,3,7-trimethyluric acid + dioxygen <-> CO(2) + hydrogen peroxide + 3,6,8-Trimethylallantoin  (intracellular)
   Genes: pucL